SRR9274611.asm1 (Gibbons-Lab/2021_microbiome_course_data): 4 hydroxyphenylacetate catabolism
Organism: an organism or community that the file does not name
5 reactions and 1 gene.
The model file names no subsystems; reactions are grouped by the subsystem or pathway that their identifiers have in BiGG, VMH, KEGG or MetaCyc, so a group may be only a fragment of its pathway.

reaction | equation | compartment | EC | gene rule | PMID
HPA3MO: 4 hydroxyphenylacetate 3 monooxygenase nadh | 4-Hydroxyphenylacetate + H+ + Nicotinamide adenine dinucleotide - reduced + O2 -> 3-4-Dihydroxyphenylacetate + H2O + Nicotinamide adenine dinucleotide | cytosol | 1.14.14.9 | - | -
DHPDO: 3 4 dihydroxyphenylacetate 2 3 dioxygenase | 3-4-Dihydroxyphenylacetate + O2 -> 2-Hydroxy-5-carboxymethylmuconate-Semialdehyde + H+ | cytosol | 1.13.11.15 | - | -
CMCMSAD: 4 carboxy 2 hydroxymuconate 6 semialdehyde dehydrogenase | 2-Hydroxy-5-carboxymethylmuconate-Semialdehyde + H2O + Nicotinamide adenine dinucleotide -> 5-Carboxymethyl-2-hydroxymuconate + 2 H+ + Nicotinamide adenine dinucleotide - reduced | cytosol | 1.1.1.312, 1.2.1.60 | - | -
CMHMI: 5 carboxymethyl 2 hydroxymuconate delta isomerase | 5-Carboxymethyl-2-hydroxymuconate -> 5-Carboxy-2-oxohept-3-enedioate | cytosol | 5.3.3.10 | - | -
OPTCCL: 5 carboxy 2 oxohept 3 enedioate decarboxylation | 5-Carboxy-2-oxohept-3-enedioate + H+ -> 2-Hydroxyhepta-2-4-dienedioate + CO2 | cytosol | - | k141_182_12 | -